AGORA2 Sarcina nov ERR171264: Urea cycle
Organism: Sarcina nov ERR171264
7 reactions and 7 genes.

1. N-acetylglutamate synthase, EC 2.3.1.1
   Acetyl-CoA + L-glutamate => N-acetyl-L-glutamate(2-) + CoA + H+  (cytosol)
   Genes: ERR171264.contigs.RAST.CDS.200

2. Acetylornithine deacetylase, reversible, EC 3.5.1.14, 3.5.1.16
   N(2)-acetyl-L-ornithine + H2O <=> Acetate + Ornithine  (cytosol)
   Genes: ERR171264.contigs.RAST.CDS.2177

3. ornithine carbamoyltransferase, EC 2.1.3.3
   Carbamoyl phosphate + Ornithine <=> L-citrulline + H+ + phosphate  (cytosol)
   Genes: ERR171264.contigs.RAST.CDS.2648 or ERR171264.contigs.RAST.CDS.203

4. N-acetyl-g-glutamyl-phosphate reductase, EC 1.2.1.38
   2-acetamido-5-oxopentanoate + NADP+ + phosphate <=> N-acetyl-L-gamma-glutamyl phosphate(3-) + H+ + NADPH  (cytosol)
   Genes: ERR171264.contigs.RAST.CDS.198

5. Arginase, EC 3.5.3.1
   L-arginine + H2O => Ornithine + Urea  (cytosol)
   Genes: ERR171264.contigs.RAST.CDS.151

6. L-Glutamate 5-Semialdehyde Dehydratase (Spontaneous)
   L-Glutamate 5-semialdehyde => 1-Pyrroline-5-carboxylate + H2O + H+  (cytosol)

7. Spermidine Synthase, EC 2.5.1.16
   S-Adenosylmethioninamine + Putrescine => 5-Methylthioadenosine + H+ + Spermidine  (cytosol)
   Genes: ERR171264.contigs.RAST.CDS.739